Sulfur relay system - Borreliella burgdorferi B31
KEGG pathway bbu04122
Organism: Borreliella burgdorferi B31 (Prokaryotes > Bacteria > Spirochaetota > Borreliella)
Projected from a reference pathway through KEGG orthologs, so not all of it need apply to this organism.
Class: Genetic Information Processing > Folding, sorting and degradation

Genes
  BB_0084: aminotransferase, class V superfamily [K04487; EC 2.8.1.7]
  trmU (BB_0682): tRNA (5-methylaminomethyl-2-thiouridylate)-methyltransferase [K00566; EC 2.8.1.13]
